The Consensus Genome-Scale Metabolic Model of Yeast (hongzhonglu/digital_cell_course): Transport [c, g]
Organism: Saccharomyces cerevisiae S288C
14 reactions and 2 genes.

1. GDP-mannose antiport (r_1165)
   GDP-alpha-D-mannose [cytoplasm] + GMP [Golgi] => GDP-alpha-D-mannose [Golgi] + GMP [cytoplasm]
   Genes: VRG4 [YGL225W]
   Evidence: PMID 9395539

2. GDP-alpha-D-mannose transport (r_1803)
   GDP-alpha-D-mannose [cytoplasm] <=> GDP-alpha-D-mannose [Golgi]
   Genes: VRG4 [YGL225W]

3. GDP transport (r_1801)
   GDP [Golgi] <=> GDP [cytoplasm]

4. H+ diffusion (r_1826)
   H+ [cytoplasm] <=> H+ [Golgi]

5. water diffusion (r_2095)
   H2O [cytoplasm] <=> H2O [Golgi]

6. ceramide transport (r_4051)
   ceramide backbone [Golgi] => ceramide backbone [cytoplasm]
   Note: pseudo-reaction part of the SLIMEr formalism (PR #112); units in mg/gDWh

7. inositol phosphomannosylinositol phosphoceramide transport (r_4052)
   inositol phosphomannosylinositol phosphoceramide backbone [Golgi] => inositol phosphomannosylinositol phosphoceramide backbone [cytoplasm]
   Note: pseudo-reaction part of the SLIMEr formalism (PR #112); units in mg/gDWh

8. inositol-P-ceramide transport (r_4053)
   inositol-P-ceramide backbone [Golgi] => inositol-P-ceramide backbone [cytoplasm]
   Note: pseudo-reaction part of the SLIMEr formalism (PR #112); units in mg/gDWh

9. mannosylinositol phosphorylceramide transport (r_4054)
   mannosylinositol phosphorylceramide backbone [Golgi] => mannosylinositol phosphorylceramide backbone [cytoplasm]
   Note: pseudo-reaction part of the SLIMEr formalism (PR #112); units in mg/gDWh

10. Calcium-transporting ATPase 2 (EC 3.6.3.8) (Golgi Ca(2+)-ATPase) (r_4238)
   H2O [Golgi] + Ca(2+) [cytoplasm] + ATP [Golgi] => H+ [Golgi] + phosphate [Golgi] + Ca(2+) [Golgi] + ADP [Golgi]
   Genes: PMR1 [YGL167C]
   Note: added after new annotation (PR #142)

11. phosphate transport (r_4607)
   phosphate [cytoplasm] <=> phosphate [Golgi]
   Note: added after Gapfilling (PR #185); rhea:32823; unknown transporter

12. UDP transport (r_4609)
   UDP [cytoplasm] <=> UDP [Golgi]
   Note: added after Gapfilling (PR #185); unknown transporter

13. UMP transport (r_4611)
   UMP [cytoplasm] <=> UMP [Golgi]
   Note: added after Gapfilling (PR #185); rhea:27926; unknown transporter

14. UDP-N-acetyl-alpha-D-glucosamine transport (r_4628)
   UDP-N-acetyl-alpha-D-glucosamine [cytoplasm] <=> UDP-N-acetyl-alpha-D-glucosamine [Golgi]
   Note: added after Gapfilling (PR #185); seed:rxn09342; unknown transporter

Genes: VRG4, PMR1